BA (cumbof/muODE): MUC-GLYCAN DEG
Organism: an organism or community that the file does not name
45 reactions and 6 genes.

- H2O + Galactosylglycerol => Glycerol + Galactose in the cytosol. Galactosylglycerol galactohydrolase (EC 3.2.1.22), encoded by AP009256_1_1625. KEGG R01104; MetaNetX MNXR100115.
- H2O + Galactinol => Galactose + L-Inositol in the cytosol. 3-O-alpha-D-Galactosyl-1D-myo-inositol galactohydrolase (EC 3.2.1.22), encoded by AP009256_1_1625. KEGG R01194, R06093; MetaNetX MNXR99984.
- H2O + Epimelibiose => Galactose + D-Mannose in the cytosol. Epimelibiose galactohydrolase (EC 3.2.1.22), encoded by AP009256_1_1625. KEGG R01329, R06142; MetaNetX MNXR97918.
- H2O + Lactose-6-phosphate => Phosphate + LACT in the cytosol. glycosyl hydrolase family 35 protein (EC 3.2.1.23), encoded by AP009256_1_1258 or AP009256_1_1456 or AP009256_1_1631 or AP009256_1_1653 or AP009256_1_1658.
- H2O + LACT => D-Glucose + Galactose in the cytosol. Lactose galactohydrolase (EC 3.2.1.108), encoded by AP009256_1_1258 or AP009256_1_1456 or AP009256_1_1631 or AP009256_1_1653 or AP009256_1_1658. KEGG R01100, R06114; MetaNetX MNXR101000.
- H2O + LACT => Galactose + ALPHA-D-GLUCOSE in the cytosol. Lactose galactohydrolase (EC 3.2.1.108), encoded by AP009256_1_1258 or AP009256_1_1456 or AP009256_1_1631 or AP009256_1_1653 or AP009256_1_1658.
- H2O + Melibiitol => Sorbitol + Galactose in the cytosol. Melibiitol galactohydrolase (EC 3.2.1.22), encoded by AP009256_1_1625. KEGG R02926; MetaNetX MNXR101463.
- H2O + D-Galactosyl-D-galactosyl-D-glucosyl-N-acylsphingosine => Galactose + LacCer in the cytosol. D-Galactosyl-D-galactosyl-D-glucosyl-N-acylsphingosine (EC 3.2.1.22), encoded by AP009256_1_1625.
- H2O + LacCer => beta D-Galactose + Glucocerebroside in the cytosol. beta-D-Galactosyl-1,4-beta-D-glucosylceramide galactohydrolase (EC 3.2.1.23), encoded by AP009256_1_1258 or AP009256_1_1456 or AP009256_1_1631 or AP009256_1_1653 or AP009256_1_1658.
- H2O + LacCer => Galactose + Glucocerebroside in the cytosol. beta-D-Galactosyl-1,4-beta-D-glucosylceramide galactohydrolase (EC 3.2.1.23), encoded by AP009256_1_1258 or AP009256_1_1456 or AP009256_1_1631 or AP009256_1_1653 or AP009256_1_1658. KEGG R03355, R06099; MetaNetX MNXR108115.
- H2O + LacCer => Glucocerebroside + alpha-D-Galactose in the cytosol. R06099 (EC 3.2.1.23), encoded by AP009256_1_1258 or AP009256_1_1456 or AP009256_1_1631 or AP009256_1_1653 or AP009256_1_1658.
- H2O + Stachyose => Galactose + Melitose in the cytosol. a-galactosidase (stachyose) (EC 3.2.1.22), encoded by AP009256_1_1625. KEGG R03634, R06152; MetaNetX MNXR100010.
- H2O + Melitose => Sucrose + Galactose in the cytosol. Raffinose galactohydrolase (EC 3.2.1.22), encoded by AP009256_1_1625. KEGG R01103, R06070; MetaNetX MNXR103419.
- H2O + Melitose => Sucrose + beta D-Galactose in the cytosol. Raffinose galactohydrolase (EC 3.2.1.22), encoded by AP009256_1_1625.
- H2O + Melitose => Sucrose + alpha-D-Galactose in the cytosol. Raffinose galactohydrolase (EC 3.2.1.22), encoded by AP009256_1_1625.
- H2O + Digalactosylceramide <=> Galactose + Cerebroside in the cytosol. alpha-galactosidase, putative / melibiase, putative / alpha-D-galactoside galactohydrolase, putative (EC 3.2.1.22), encoded by AP009256_1_1625.
- H2O + DGDG <=> Galactose + MGDG in the cytosol. alpha-galactosidase, putative / melibiase, putative / alpha-D-galactoside galactohydrolase, putative (EC 3.2.1.22), encoded by AP009256_1_1625.
- H2O + GM1 <=> Galactose + GM2 in the cytosol. glycosyl hydrolase family 35 protein (EC 3.2.1.23), encoded by AP009256_1_1258 or AP009256_1_1456 or AP009256_1_1631 or AP009256_1_1653 or AP009256_1_1658.
- H2O + 3-Ketolactose => beta-D-Glucose + 3-Keto-beta-D-galactose in the cytosol. 3-Ketolactose galactohydrolase (EC 3.2.1.23), encoded by AP009256_1_1258 or AP009256_1_1456 or AP009256_1_1631 or AP009256_1_1653 or AP009256_1_1658. KEGG R04783, R06144; MetaNetX MNXR109113.
- H2O + GA1 => Galactose + GA2 in the cytosol. Gal-beta1->3GalNAc-beta1->4Gal-beta1->4Glc-beta1->1'Cer galactohydrolase (EC 3.2.1.23), encoded by AP009256_1_1258 or AP009256_1_1456 or AP009256_1_1631 or AP009256_1_1653 or AP009256_1_1658. KEGG R05112, R05994; MetaNetX MNXR109324.
- H2O + Manninotriose => Galactose + Melibiose in the cytosol. rxn03838 (EC 3.2.1.22), encoded by AP009256_1_1625. KEGG R05549, R06096; MetaNetX MNXR101747.
- H2O + Melibiose => D-Glucose + Galactose in the cytosol. melibiose galactohydrolase (EC 3.2.1.22), encoded by AP009256_1_1625. KEGG R01101, R06091; MetaNetX MNXR97317.
- H2O + Melibiose => beta-D-Glucose + alpha-D-Galactose in the cytosol. alpha-D-galactosidase (EC 3.2.1.22), encoded by AP009256_1_1625.
- H2O + Melibiose => ALPHA-D-GLUCOSE + alpha-D-Galactose in the cytosol. melibiose galactohydrolase (EC 3.2.1.22), encoded by AP009256_1_1625.
- H2O + Digalactosylceramide => Galactose + Cerebroside in the cytosol. Digalactosylceramide galactohydrolase (EC 3.2.1.22), encoded by AP009256_1_1625.
- H2O + DGDG => Galactose + MGDG in the cytosol. Digalactosyl-diacylglycerol galactohydrolase (EC 3.2.1.22), encoded by AP009256_1_1625. KEGG R04470; MetaNetX MNXR108908.
- H2O + GM1 => Galactose + GM2 in the cytosol. D-Galactosyl-N-acetyl-D-galactosaminyl-(N-acetylneuraminyl)-D- galactosyl-D-glucosylceramide galactohydrolase (EC 3.2.1.23), encoded by AP009256_1_1258 or AP009256_1_1456 or AP009256_1_1631 or AP009256_1_1653 or AP009256_1_1658. KEGG R04633, R06010; MetaNetX MNXR109012.
- H2O + Galactosylglycerol => Glycerol + beta D-Galactose in the cytosol. Galactosylglycerol galactohydrolase (EC 3.2.1.22), encoded by AP009256_1_1625.
- H2O + Galactosylglycerol => Glycerol + alpha-D-Galactose in the cytosol. Galactosylglycerol galactohydrolase (EC 3.2.1.22), encoded by AP009256_1_1625.
- H2O + Galactinol => L-Inositol + beta D-Galactose in the cytosol. 1-alpha-D-Galactosyl-myo-inositol galactohydrolase (EC 3.2.1.22), encoded by AP009256_1_1625.
- H2O + Galactinol => L-Inositol + alpha-D-Galactose in the cytosol. 1-alpha-D-Galactosyl-myo-inositol galactohydrolase (EC 3.2.1.22), encoded by AP009256_1_1625.
- H2O + Epimelibiose => alpha-D-Galactose + ALPHA-D-MANNOSE in the cytosol. Epimelibiose galactohydrolase (EC 3.2.1.22), encoded by AP009256_1_1625.
- H2O + Melibiitol => Sorbitol + beta D-Galactose in the cytosol. Melibiitol galactohydrolase (EC 3.2.1.22), encoded by AP009256_1_1625.
- H2O + Melibiitol => Sorbitol + alpha-D-Galactose in the cytosol. Melibiitol galactohydrolase (EC 3.2.1.22), encoded by AP009256_1_1625.
- H2O + Stachyose => Melitose + beta D-Galactose in the cytosol. R03634 (EC 3.2.1.22), encoded by AP009256_1_1625.
- H2O + Stachyose => Melitose + alpha-D-Galactose in the cytosol. R03634 (EC 3.2.1.22), encoded by AP009256_1_1625.
- H2O + Digalactosylceramide => beta D-Galactose + Cerebroside in the cytosol. Digalactosylceramide galactohydrolase (EC 3.2.1.22), encoded by AP009256_1_1625.
- H2O + Digalactosylceramide => Cerebroside + alpha-D-Galactose in the cytosol. Digalactosylceramide galactohydrolase (EC 3.2.1.22), encoded by AP009256_1_1625.
- H2O + 2,3-Di-O-acyl-1-O-(6-O-alpha-D-galactosyl-beta-D-galactosyl)-D- glycerol => beta D-Galactose + MGDG in the cytosol. Digalactosyl-diacylglycerol galactohydrolase (EC 3.2.1.22), encoded by AP009256_1_1625.
- H2O + 2,3-Di-O-acyl-1-O-(6-O-alpha-D-galactosyl-beta-D-galactosyl)-D- glycerol => MGDG + alpha-D-Galactose in the cytosol. Digalactosyl-diacylglycerol galactohydrolase (EC 3.2.1.22), encoded by AP009256_1_1625.
- H2O + GM1 => beta D-Galactose + GM2 in the cytosol. D-Galactosyl-N-acetyl-D-galactosaminyl-(N-acetylneuraminyl)-D- galactosyl-D-glucosylceramide galactohydrolase (EC 3.2.1.23), encoded by AP009256_1_1258 or AP009256_1_1456 or AP009256_1_1631 or AP009256_1_1653 or AP009256_1_1658.
- H2O + GM1 => GM2 + alpha-D-Galactose in the cytosol. D-Galactosyl-N-acetyl-D-galactosaminyl-(N-acetylneuraminyl)-D- galactosyl-D-glucosylceramide galactohydrolase (EC 3.2.1.23), encoded by AP009256_1_1258 or AP009256_1_1456 or AP009256_1_1631 or AP009256_1_1653 or AP009256_1_1658.
- H2O + GA1 => beta D-Galactose + GA2 in the cytosol. Gal-beta1->3GalNAc-beta1->4Gal-beta1->4Glc-beta1->1'Cer galactohydrolase (EC 3.2.1.23), encoded by AP009256_1_1258 or AP009256_1_1456 or AP009256_1_1631 or AP009256_1_1653 or AP009256_1_1658.
- H2O + GA1 => GA2 + alpha-D-Galactose in the cytosol. Gal-beta1->3GalNAc-beta1->4Gal-beta1->4Glc-beta1->1'Cer galactohydrolase (EC 3.2.1.23), encoded by AP009256_1_1258 or AP009256_1_1456 or AP009256_1_1631 or AP009256_1_1653 or AP009256_1_1658.
- H2O + Manninotriose => Melibiose + alpha-D-Galactose in the cytosol. R05549 (EC 3.2.1.22), encoded by AP009256_1_1625.

Genes: AP009256_1_1258, AP009256_1_1456, AP009256_1_1631, AP009256_1_1653, AP009256_1_1658, AP009256_1_1625